One subsystem of 1357_or_mb1_mdr_rdr_dp_mb2_lib_bz_fix (JorgeAEP/JorgeEspejel_MasterThesis), a genome-scale metabolic model of an organism or community that the file does not name: 26 reactions and 30 genes.
The model file names no subsystems; reactions are grouped by the subsystem or pathway that their identifiers have in BiGG, VMH, KEGG or MetaCyc, so a group may be only a fragment of its pathway.

1. 3-hydroxyisobutyryl-CoA hydrolase, EC 3.1.2.4
   (S)-3-Hydroxyisobutyryl-CoA + H2O => 3-Hydroxy-2-methylpropanoate + Coenzyme A + H+  (cytosol)
   Genes: DGOLGJ_04861
   MetaNetX MNXR137943

2. 3-hydroxyisobutyrate dehydrogenase, EC 1.1.1.35
   3-Hydroxy-2-methylpropanoate + Nicotinamide adenine dinucleotide => H+ + (S)-Methylmalonate semialdehyde + Nicotinamide adenine dinucleotide - reduced  (cytosol)
   Genes: DGOLGJ_02805
   MetaNetX MNXR100633

3. L 3 aminoisobutyrate transaminase
   L-Alanine + (S)-Methylmalonate semialdehyde <=> L-3-Amino-isobutanoate + Pyruvate  (cytosol)
   Genes: DGOLGJ_04180

4. 2-aceto-2-hydroxybutanoate synthase, EC 2.2.1.6
   2-Oxobutanoate + H+ + Pyruvate => (S)-2-Aceto-2-hydroxybutanoate + CO2  (cytosol)
   Genes: DGOLGJ_00363 or DGOLGJ_01992 or (DGOLGJ_04325 and DGOLGJ_04326)
   Rhea 27654, 27655; KEGG R08648; MetaNetX MNXR95260

5. Ketol-acid reductoisomerase (2-Acetolactate), EC 1.1.1.86
   (S)-2-Aceto-2-hydroxybutanoate + H+ + Nicotinamide adenine dinucleotide phosphate - reduced <=> (R)-2,3-Dihydroxy-3-methylpentanoate + Nicotinamide adenine dinucleotide phosphate  (cytosol)
   Genes: DGOLGJ_04328
   Rhea 13493, 13494; MetaNetX MNXR100902

6. Dihydroxy-acid dehydratase (2,3-dihydroxy-3-methylpentanoate), EC 4.2.1.9
   (R)-2,3-Dihydroxy-3-methylpentanoate => (S)-3-Methyl-2-oxopentanoate + H2O  (cytosol)
   Genes: DGOLGJ_00587 or DGOLGJ_03256 or DGOLGJ_04993
   Rhea 27694, 27695; KEGG R05070; MetaNetX MNXR97359

7. Valine dehydrogenase
   H2O + L-Isoleucine + Nicotinamide adenine dinucleotide <=> (S)-3-Methyl-2-oxopentanoate + H+ + Nicotinamide adenine dinucleotide - reduced + Ammonium  (cytosol)
   Genes: DGOLGJ_04476

8. Isoleucine transaminase, EC 2.6.1.42
   2-Oxoglutarate + L-Isoleucine <=> (S)-3-Methyl-2-oxopentanoate + L-Glutamate  (cytosol)
   Genes: DGOLGJ_03985
   Rhea 24801, 24802; KEGG R02199; MetaNetX MNXR96228

9. Leucine transaminase, EC 2.6.1.42, 2.6.1.6, 2.6.1.67
   2-Oxoglutarate + L-Leucine <=> 4-Methyl-2-oxopentanoate + L-Glutamate  (cytosol)
   Genes: DGOLGJ_03985
   Rhea 18321, 18322; KEGG R01090; MetaNetX MNXR96229

10. L leucine dehydrogenase, EC 1.4.1.9
   H2O + L-Leucine + Nicotinamide adenine dinucleotide <=> 4-Methyl-2-oxopentanoate + H+ + Nicotinamide adenine dinucleotide - reduced + Ammonium  (cytosol)
   Genes: DGOLGJ_04476 or DGOLGJ_04926
   Rhea 12220, 12221; KEGG R01088; MetaNetX MNXR101096

11. Valine transaminase, EC 2.6.1.42, 2.6.1.6
   2-Oxoglutarate + L-Valine <=> 3-Methyl-2-oxobutanoate + L-Glutamate  (cytosol)
   Genes: DGOLGJ_01621
   Rhea 24813, 24814; KEGG R01214; MetaNetX MNXR96230

12. 2-isopropylmalate synthase, EC 2.3.3.13
   3-Methyl-2-oxobutanoate + Acetyl-CoA + H2O => 3-Carboxy-3-hydroxy-4-methylpentanoate + Coenzyme A + H+  (cytosol)
   Genes: DGOLGJ_02348 or DGOLGJ_04349
   Rhea 21524, 21525; KEGG R01213; MetaNetX MNXR100879

13. 2-isopropylmalate hydratase, EC 4.2.1.33
   2-Isopropylmaleate + H2O <=> 3-Carboxy-3-hydroxy-4-methylpentanoate  (cytosol)
   Genes: DGOLGJ_01754 and DGOLGJ_01755
   Rhea 16293, 16294; KEGG R03968; MetaNetX MNXR100826

14. Valine dehydrogenase, EC 1.4.1.23, 1.4.1.9
   H2O + Nicotinamide adenine dinucleotide + L-Valine <=> 3-Methyl-2-oxobutanoate + H+ + Nicotinamide adenine dinucleotide - reduced + Ammonium  (cytosol)
   Genes: DGOLGJ_04476 or DGOLGJ_04926
   Rhea 30763, 30764; KEGG R01434; MetaNetX MNXR105183

15. Valine-pyruvate aminotransferase, EC 2.6.1.66
   3-Methyl-2-oxobutanoate + L-Alanine <=> Pyruvate + L-Valine  (cytosol)
   Genes: DGOLGJ_01606 or DGOLGJ_04306
   Rhea 22912, 22913; KEGG R01215; MetaNetX MNXR105217

16. Acetolactate synthase, EC 2.2.1.6
   H+ + 2 Pyruvate => (S)-2-Acetolactate + CO2  (cytosol)
   Genes: DGOLGJ_00363 or DGOLGJ_01992 or (DGOLGJ_04325 and DGOLGJ_04326)
   Rhea 25249, 25250; KEGG R00226; MetaNetX MNXR95271

17. Ketol-acid reductoisomerase (2,3-dihydroxy-3-methylbutanoate), EC 1.1.1.383, 1.1.1.86
   (R)-2,3-Dihydroxy-3-methylbutanoate + Nicotinamide adenine dinucleotide phosphate <=> (S)-2-Acetolactate + H+ + Nicotinamide adenine dinucleotide phosphate - reduced  (cytosol)
   Genes: DGOLGJ_04328
   Rhea 22068, 22069; KEGG R04439; MetaNetX MNXR97523

18. Acyl CoA dehydrogenase  isobutyryl CoA, EC 1.3.99.2
   2 Isobutyryl-CoA + O2 => 2 2-Methylprop-2-enoyl-CoA + 2 H2O  (cytosol)
   Genes: DGOLGJ_00041 or DGOLGJ_01863 or DGOLGJ_03811
   MetaNetX MNXR95362

19. Dihydroxy-acid dehydratase (2,3-dihydroxy-3-methylbutanoate), EC 4.2.1.9
   (R)-2,3-Dihydroxy-3-methylbutanoate => 3-Methyl-2-oxobutanoate + H2O  (cytosol)
   Genes: DGOLGJ_00587 or DGOLGJ_04993
   Rhea 24809, 24810; KEGG R04441; MetaNetX MNXR97358

20. 3-isopropylmalate dehydrogenase, EC 1.1.1.85
   3-Carboxy-2-hydroxy-4-methylpentanoate + Nicotinamide adenine dinucleotide => 3-Carboxy-4-methyl-2-oxopentanoate + H+ + Nicotinamide adenine dinucleotide - reduced  (cytosol)
   Genes: DGOLGJ_01752 or DGOLGJ_04354
   Rhea 10892, 10893; KEGG R04426; MetaNetX MNXR100878

21. 2-Oxo-4-methyl-3-carboxypentanoate decarboxylation, EC 1.1.1.85
   3-Carboxy-4-methyl-2-oxopentanoate + H+ => 4-Methyl-2-oxopentanoate + CO2  (cytosol)
   Genes: DGOLGJ_04354 (can also be spontaneous)
   Rhea 25078, 25079; KEGG R01652; MetaNetX MNXR102180

22. 3-isopropylmalate dehydratase, EC 4.2.1.33
   3-Carboxy-2-hydroxy-4-methylpentanoate <=> 2-Isopropylmaleate + H2O  (cytosol)
   Genes: DGOLGJ_01754 and DGOLGJ_01755
   Rhea 10676, 10677; KEGG R04001; MetaNetX MNXR100827

23. Isovaleryl CoA synthetase
   3-Methylbutanoic acid + ATP + Coenzyme A => AMP + Isovaleryl-CoA + Diphosphate  (cytosol)
   Genes: DGOLGJ_00509

24. Methylmalonate semialdehyde dehydrogenase, EC 1.2.1.27
   2-Methyl-3-oxopropanoate + Coenzyme A + Nicotinamide adenine dinucleotide => CO2 + Nicotinamide adenine dinucleotide - reduced + Propanoyl-CoA  (cytosol)
   Genes: DGOLGJ_01404
   KEGG R00922; MetaNetX MNXR101662

25. L-threonine deaminase, EC 4.3.1.19
   L-Threonine => 2-Oxobutanoate + Ammonium  (cytosol)
   Genes: DGOLGJ_00363 or DGOLGJ_00813 or DGOLGJ_03181
   Rhea 22108, 22109; KEGG R00996; MetaNetX MNXR104714

26. Isoleucine biosynthesi step i
   2-Oxobutanoate + Hydroxy ethyl Thiamin diphosphate => (S)-2-Aceto-2-hydroxybutanoate + Thiamine diphosphate  (cytosol)
   Genes: DGOLGJ_00363
   MetaNetX MNXR105294

Subsystem: Valine, leucine, and isoleucine metabolism